peptidoglycan recycling I in Dyadobacter sp. SG02
Subsystem of Dyadobacter_sp_SG02 (AuReMe/HoloInteract), a genome-scale metabolic model of Dyadobacter sp. SG02. It holds 8 reactions and 9 genes.

1. N-acetylmuramoyl-L-alanine amidase
   GlcNAc-1,6-anhMurNAc-L-Ala-γ-D-Glu-DAP-D-Ala + H2O => N-acetyl-β-D-glucosamine-1,6-anhydro-N-acetyl-β-D-muramate + L-alanyl-γ-D-glutamyl-meso-2,6-diaminopimeloyl-D-alanine  (cytosol)
   Genes: BMW93_RS29650

2. beta-N-acetylhexosaminidase
   N-acetyl-β-D-glucosamine-1,6-anhydro-N-acetyl-β-D-muramate + H2O => N-acetyl-β-D-glucosamine + 1,6-anhydro-N-acetyl-β-muramate  (cytosol)
   Genes: BMW93_RS07450

3. anhydro-N-acetylmuramic acid kinase
   ATP + 1,6-anhydro-N-acetyl-β-muramate + H2O => N-acetyl-D-muramate 6-phosphate + ADP + H+  (cytosol)
   Genes: BMW93_RS29470

4. N-acetylmuramic acid 6-phosphate etherase
   N-acetyl-D-muramate 6-phosphate + H2O <=> N-acetyl-D-glucosamine 6-phosphate + (R)-lactate  (cytosol)
   Genes: BMW93_RS29905

5. N-acetylglucosamine-6-phosphate deacetylase
   H2O + N-acetyl-D-glucosamine 6-phosphate => D-glucosamine 6-phosphate + acetate  (cytosol)
   Genes: (BMW93_RS09660) or (BMW93_RS19995)

6. phosphoglucosamine mutase
   D-glucosamine 6-phosphate <=> α-D-glucosamine 1-phosphate  (cytosol)
   Genes: BMW93_RS19655

7. UDP-N-acetylglucosamine 1-carboxyvinyltransferase
   UDP-N-acetyl-α-D-glucosamine + phosphoenolpyruvate => UDP-N-acetyl-α-D-glucosamine-enolpyruvate + phosphate  (cytosol)
   Genes: BMW93_RS10370

8. UDP-N-acetylmuramate dehydrogenase
   H+ + NADPH + UDP-N-acetyl-α-D-glucosamine-enolpyruvate => NADP+ + UDP-N-acetyl-α-D-muramate  (cytosol)
   Genes: BMW93_RS12140